P1_B12 (Mvgnu/glyclact): Transport, Inner Membrane (part 1 of 3)
Organism: an organism or community that the file does not name
391 reactions and 340 genes.
The model file names no subsystems; reactions are grouped by the subsystem or pathway that their identifiers have in BiGG, VMH, KEGG or MetaCyc, so a group may be only a fragment of its pathway.

- 1,2-Diacyl-sn-glycerol (ditetradecanoyl, n-C14:0) [periplasm] => 1,2-Diacyl-sn-glycerol (ditetradecanoyl, n-C14:0) [cytosol]. 1,2 diacylglycerol transport via flipping (periplasm to cytoplasm, n-C14:0), no gene assigned. MetaNetX MNXR94676.
- 1,2-Diacyl-sn-glycerol (dihexadecanoyl, n-C16:0) [periplasm] => 1,2-Diacyl-sn-glycerol (dihexadecanoyl, n-C16:0) [cytosol]. 1,2 diacylglycerol transport via flipping (periplasm to cytoplasm, n-C16:0), no gene assigned. MetaNetX MNXR94678.
- 1,2-Diacyl-sn-glycerol (dioctadecanoyl, n-C18:0) [periplasm] => 1,2-Diacyl-sn-glycerol (dioctadecanoyl, n-C18:0) [cytosol]. 1,2 diacylglycerol transport via flipping (periplasm to cytoplasm, n-C18:0), no gene assigned. MetaNetX MNXR94680.
- 1,2-Diacyl-sn-glycerol (dioctadec-11-enoyl, n-C18:1) [periplasm] => 1,2-Diacyl-sn-glycerol (dioctadec-11-enoyl, n-C18:1) [cytosol]. 1,2 diacylglycerol transport via flipping (periplasm to cytoplasm, n-C18:1), no gene assigned. MetaNetX MNXR94681.
- (R)-Propane-1,2-diol [periplasm] <=> (R)-Propane-1,2-diol [cytosol]. (R)-Propane-1,2-diol facilitated transport (periplasm), encoded by BKBDPBAP_02586. MetaNetX MNXR94683.
- (S)-Propane-1,2-diol [periplasm] <=> (S)-Propane-1,2-diol [cytosol]. (S)-Propane-1,2-diol facilitated transport (periplasm), encoded by BKBDPBAP_02586. MetaNetX MNXR94684.
- 1,4-alpha-D-glucan [periplasm] + ATP [cytosol] + H2O [cytosol] => 1,4-alpha-D-glucan [cytosol] + ADP [cytosol] + H+ [cytosol] + Phosphate [cytosol]. 1,4-alpha-D-glucan transport via ABC system (periplasm), encoded by (BKBDPBAP_03875 and BKBDPBAP_04203 and BKBDPBAP_04205) or (BKBDPBAP_04202 and BKBDPBAP_04203 and BKBDPBAP_04204 and BKBDPBAP_04205). MetaNetX MNXR94693.
- 2,3-diaminopropionate [periplasm] + H+ [periplasm] => 2,3-diaminopropionate [cytosol] + H+ [cytosol]. 2,3-diaminopropionate transport in via proton symport, no gene assigned. MetaNetX MNXR94727.
- 2,5-diketo-D-gluconate [periplasm] + H+ [periplasm] => 2,5-diketo-D-gluconate [cytosol] + H+ [cytosol]. 2 5 diketo D gluconate transport via proton symport  reversible  periplasm, no gene assigned.
- 2-dodecanoyl-sn-glycerol 3-phosphate [periplasm] => 2-dodecanoyl-sn-glycerol 3-phosphate [cytosol]. 2-Acyl-sn-glycero-3-phosphatidate (n-C12:0) transporter via facilitated diffusion (periplasm), encoded by BKBDPBAP_03011. MetaNetX MNXR94743.
- 2-tetradec-7-enoyl-sn-glycerol 3-phosphate [periplasm] => 2-tetradec-7-enoyl-sn-glycerol 3-phosphate [cytosol]. 2-Acyl-sn-glycero-3-phosphatidate (n-C14:1) transporter via facilitated diffusion (periplasm), encoded by BKBDPBAP_03011. MetaNetX MNXR94745.
- 2-hexadec-9-enoyl-sn-glycerol 3-phosphate [periplasm] => 2-hexadec-9-enoyl-sn-glycerol 3-phosphate [cytosol]. 2-Acyl-sn-glycero-3-phosphatidate (n-C16:1) transporter via facilitated diffusion (periplasm), encoded by BKBDPBAP_03011. MetaNetX MNXR94747.
- 2-Acyl-sn-glycero-3-phosphoethanolamine (n-C12:0) [periplasm] => 2-Acyl-sn-glycero-3-phosphoethanolamine (n-C12:0) [cytosol]. 2-Acyl-sn-glycero-3-phosphoethanolamine (n-C12:0) transporter via facilitated diffusion (periplasm), encoded by BKBDPBAP_03011. MetaNetX MNXR94750.
- 2-Acyl-sn-glycero-3-phosphoethanolamine (n-C14:0) [periplasm] => 2-Acyl-sn-glycero-3-phosphoethanolamine (n-C14:0) [cytosol]. 2-Acyl-sn-glycero-3-phosphoethanolamine (n-C14:0) transporter via facilitated diffusion (periplasm), encoded by BKBDPBAP_03011. MetaNetX MNXR94751.
- 2-Acyl-sn-glycero-3-phosphoethanolamine (n-C14:1) [periplasm] => 2-Acyl-sn-glycero-3-phosphoethanolamine (n-C14:1) [cytosol]. 2-Acyl-sn-glycero-3-phosphoethanolamine (n-C14:1) transporter via facilitated diffusion (periplasm), encoded by BKBDPBAP_03011. MetaNetX MNXR94752.
- 2-Acyl-sn-glycero-3-phosphoethanolamine (n-C16:0) [periplasm] => 2-Acyl-sn-glycero-3-phosphoethanolamine (n-C16:0) [cytosol]. 2-Acyl-sn-glycero-3-phosphoethanolamine (n-C16:0) transporter via facilitated diffusion (periplasm), encoded by BKBDPBAP_03011. MetaNetX MNXR94753.
- 2-Acyl-sn-glycero-3-phosphoethanolamine (n-C16:1) [periplasm] => 2-Acyl-sn-glycero-3-phosphoethanolamine (n-C16:1) [cytosol]. 2-Acyl-sn-glycero-3-phosphoethanolamine (n-C16:1) transporter via facilitated diffusion (periplasm), encoded by BKBDPBAP_03011. MetaNetX MNXR94754.
- 2-Acyl-sn-glycero-3-phosphoethanolamine (n-C18:0) [periplasm] => 2-Acyl-sn-glycero-3-phosphoethanolamine (n-C18:0) [cytosol]. 2-Acyl-sn-glycero-3-phosphoethanolamine (n-C18:0) transporter via facilitated diffusion (periplasm), encoded by BKBDPBAP_03011. MetaNetX MNXR94755.
- 2-Acyl-sn-glycero-3-phosphoethanolamine (n-C18:1) [periplasm] => 2-Acyl-sn-glycero-3-phosphoethanolamine (n-C18:1) [cytosol]. 2-Acyl-sn-glycero-3-phosphoethanolamine (n-C18:1) transporter via facilitated diffusion (periplasm), encoded by BKBDPBAP_03011. MetaNetX MNXR94756.
- 2-Acyl-sn-glycero-3-phosphoglycerol (n-C12:0) [periplasm] => 2-Acyl-sn-glycero-3-phosphoglycerol (n-C12:0) [cytosol]. 2-Acyl-sn-glycero-3-phosphoglycerol (n-C12:0) transporter via facilitated diffusion (periplasm), encoded by BKBDPBAP_03011. MetaNetX MNXR94764.
- 2-Acyl-sn-glycero-3-phosphoglycerol (n-C14:0) [periplasm] => 2-Acyl-sn-glycero-3-phosphoglycerol (n-C14:0) [cytosol]. 2-Acyl-sn-glycero-3-phosphoglycerol (n-C14:0) transporter via facilitated diffusion (periplasm), encoded by BKBDPBAP_03011. MetaNetX MNXR94765.
- 2-Acyl-sn-glycero-3-phosphoglycerol (n-C14:1) [periplasm] => 2-Acyl-sn-glycero-3-phosphoglycerol (n-C14:1) [cytosol]. 2-Acyl-sn-glycero-3-phosphoglycerol (n-C14:1) transporter via facilitated diffusion (periplasm), encoded by BKBDPBAP_03011. MetaNetX MNXR94766.
- 2-Acyl-sn-glycero-3-phosphoglycerol (n-C16:0) [periplasm] => 2-Acyl-sn-glycero-3-phosphoglycerol (n-C16:0) [cytosol]. 2-Acyl-sn-glycero-3-phosphoglycerol (n-C16:0) transporter via facilitated diffusion (periplasm), encoded by BKBDPBAP_03011. MetaNetX MNXR94767.
- 2-Acyl-sn-glycero-3-phosphoglycerol (n-C16:1) [periplasm] => 2-Acyl-sn-glycero-3-phosphoglycerol (n-C16:1) [cytosol]. 2-Acyl-sn-glycero-3-phosphoglycerol (n-C16:1) transporter via facilitated diffusion (periplasm), encoded by BKBDPBAP_03011. MetaNetX MNXR94768.
- 2-Acyl-sn-glycero-3-phosphoglycerol (n-C18:0) [periplasm] => 2-Acyl-sn-glycero-3-phosphoglycerol (n-C18:0) [cytosol]. 2-Acyl-sn-glycero-3-phosphoglycerol (n-C18:0) transporter via facilitated diffusion (periplasm), encoded by BKBDPBAP_03011. MetaNetX MNXR94769.
- 2-Acyl-sn-glycero-3-phosphoglycerol (n-C18:1) [periplasm] => 2-Acyl-sn-glycero-3-phosphoglycerol (n-C18:1) [cytosol]. 2-Acyl-sn-glycero-3-phosphoglycerol (n-C18:1) transporter via facilitated diffusion (periplasm), encoded by BKBDPBAP_03011. MetaNetX MNXR94770.
- 2-Dehydro-D-gluconate [periplasm] + H+ [periplasm] => 2-Dehydro-D-gluconate [cytosol] + H+ [cytosol]. 2 ketogluconate transporter, encoded by BKBDPBAP_01253. MetaNetX MNXR94790.
- 2-Oxobutanoate [periplasm] + H+ [periplasm] => 2-Oxobutanoate [cytosol] + H+ [cytosol]. 2-oxobutanoate transport out via proton symport (periplasm), no gene assigned. MetaNetX MNXR94813.
- D-Glycerate 2-phosphate [periplasm] + Phosphate [cytosol] => D-Glycerate 2-phosphate [cytosol] + Phosphate [periplasm]. D Glycerate 2 phosphate phosphate antiporter periplasm, encoded by BKBDPBAP_01910. MetaNetX MNXR94825.
- 3-Phospho-D-glycerate [periplasm] + Phosphate [cytosol] => 3-Phospho-D-glycerate [cytosol] + Phosphate [periplasm]. 3 Phospho D glycerate phosphate antiporter periplasm, encoded by BKBDPBAP_01910. MetaNetX MNXR94972.
- 3,4-Dihydroxybenzoate [periplasm] + H+ [periplasm] => 3,4-Dihydroxybenzoate [cytosol] + H+ [cytosol]. 3,4DHBZ1t LPAREN pp RPAREN, encoded by BKBDPBAP_01292. MetaNetX MNXR94984.
- 4-Hydroxyphenylacetate [periplasm] + H+ [periplasm] => 4-Hydroxyphenylacetate [cytosol] + H+ [cytosol]. 4 hydroxyphenylacetate transport in via proton symport periplasm, no gene assigned. MetaNetX MNXR95020.
- 4-Hydroxy-L-threonine [periplasm] + H+ [periplasm] => 4-Hydroxy-L-threonine [cytosol] + H+ [cytosol]. 4-hydroxy-L-threonine transport, encoded by BKBDPBAP_00406. MetaNetX MNXR95026.
- 5-Dehydro-D-gluconate [periplasm] + H+ [periplasm] => 5-Dehydro-D-gluconate [cytosol] + H+ [cytosol]. 5-Dehydro-D-gluconate transport via proton symport, reversible (periplasm), encoded by BKBDPBAP_03472. Rhea 28819, 28820; MetaNetX MNXR95066.
- 5-Methylthio-D-ribose [periplasm] + H+ [periplasm] => 5-Methylthio-D-ribose [cytosol] + H+ [cytosol]. 5-Methylthio-D-ribose transport via proton symport (periplasm), no gene assigned. MetaNetX MNXR95090.
- Acetoacetate [periplasm] + H+ [periplasm] => Acetoacetate [cytosol] + H+ [cytosol]. Acetoacetate transport via proton symport  (periplasm), encoded by BKBDPBAP_02025. MetaNetX MNXR95207.
- Acetaldehyde [periplasm] <=> Acetaldehyde [cytosol]. Acetaldehyde reversible transport (periplasm), spontaneous (no gene). MetaNetX MNXR95212.
- N-Acetylneuraminate [periplasm] + H+ [periplasm] => N-Acetylneuraminate [cytosol] + H+ [cytosol]. N-acetylneuraminate proton symport (periplasm), encoded by BKBDPBAP_00501. Rhea 28987, 28988; MetaNetX MNXR95291.
- Cis-Aconitate [periplasm] + Sodium [periplasm] => Cis-Aconitate [cytosol] + Sodium [cytosol]. Citrate transport via sodium symport  periplasm, encoded by BKBDPBAP_04765 and BKBDPBAP_04767.
- Cis-Aconitate [periplasm] => Cis-Aconitate [cytosol]. Cisaconitate transport periplasm, encoded by BKBDPBAP_04068 and BKBDPBAP_04069 and BKBDPBAP_04070. MetaNetX MNXR95381.
- O-Acetyl-L-serine [cytosol] => O-Acetyl-L-serine [periplasm]. O-Acetyl-L-serine export via facilitated transport, encoded by BKBDPBAP_02283 or BKBDPBAP_02383 or BKBDPBAP_03381. Rhea 29659, 29660; MetaNetX MNXR95416.
- Acetate [periplasm] + H+ [periplasm] => Acetate [cytosol] + H+ [cytosol]. Acetate reversible transport via proton symport (periplasm), encoded by BKBDPBAP_03151. MetaNetX MNXR95429.
- Acetate [periplasm] + Sodium [periplasm] => Acetate [cytosol] + Sodium [cytosol]. Na+/Acetate symport (periplasm), encoded by BKBDPBAP_04167. MetaNetX MNXR95430.
- Adenine [periplasm] + H+ [periplasm] => Adenine [cytosol] + H+ [cytosol]. Adenine transport via proton symport (reversible) (periplasm), encoded by BKBDPBAP_01340 or BKBDPBAP_01440. Rhea 28719, 28720; MetaNetX MNXR95446.
- Adenosine [periplasm] + H+ [periplasm] => Adenosine [cytosol] + H+ [cytosol]. Adenosine transport in via proton symport (periplasm), encoded by BKBDPBAP_01887 or BKBDPBAP_02888. Rhea 29987, 29988; MetaNetX MNXR95461.
- 2-Aminoethylphosphonate [periplasm] + ATP [cytosol] + H2O [cytosol] => 2-Aminoethylphosphonate [cytosol] + ADP [cytosol] + H+ [cytosol] + Phosphate [cytosol]. AEP transport via ABC system periplasm, encoded by BKBDPBAP_00744 or BKBDPBAP_04555. Rhea 32775, 32776; MetaNetX MNXR95498.
- Silver [periplasm] => Silver [cytosol]. Copper transport in via permease  no H, no gene assigned.
- 2-Oxoglutarate [periplasm] + H+ [periplasm] => 2-Oxoglutarate [cytosol] + H+ [cytosol]. 2-oxoglutarate reversible transport via symport (periplasm), encoded by BKBDPBAP_03572. Rhea 29011, 29012; MetaNetX MNXR95661.
- D-Alanyl-D-alanine [periplasm] + ATP [cytosol] + H2O [cytosol] => ADP [cytosol] + D-Alanyl-D-alanine [cytosol] + H+ [cytosol] + Phosphate [cytosol]. D-alanyl-D-alanine (DalaDala) transport via ABC system (periplasm), encoded by (BKBDPBAP_02477 and BKBDPBAP_02478 and BKBDPBAP_02480) or (BKBDPBAP_00836 and BKBDPBAP_02477 and BKBDPBAP_02478 and BKBDPBAP_02480) or (BKBDPBAP_01237 and BKBDPBAP_01238 and BKBDPBAP_01240 and BKBDPBAP_02480) or (BKBDPBAP_02305 and BKBDPBAP_02306 and BKBDPBAP_02307 and BKBDPBAP_02308) or (BKBDPBAP_02305 and BKBDPBAP_02307 and BKBDPBAP_02308 and BKBDPBAP_02309) or (BKBDPBAP_01236 and BKBDPBAP_01237 and BKBDPBAP_01238 and BKBDPBAP_01239 and BKBDPBAP_01240) or (BKBDPBAP_02305 and BKBDPBAP_02306 and BKBDPBAP_02307 and BKBDPBAP_02308 and BKBDPBAP_02309). MetaNetX MNXR95677.
- Allantoin [periplasm] + H+ [periplasm] => Allantoin [cytosol] + H+ [cytosol]. Allantoin transport in via proton symport (periplasm), no gene assigned. MetaNetX MNXR95770.
- D-Allose [periplasm] + ATP [cytosol] + H2O [cytosol] => ADP [cytosol] + D-Allose [cytosol] + H+ [cytosol] + Phosphate [cytosol]. D-allose transport via ABC system (periplasm), encoded by BKBDPBAP_03048. MetaNetX MNXR95775.
- L-Asparagine [periplasm] + H+ [periplasm] => L-Asparagine [cytosol] + H+ [cytosol]. L-asparagine reversible transport via proton symport (periplasm), encoded by BKBDPBAP_02352. MetaNetX MNXR96066.
- Arsenite [cytosol] + ATP [cytosol] + H2O [cytosol] => ADP [cytosol] + Arsenite [periplasm] + H+ [cytosol] + Phosphate [cytosol]. Arsenite efflux via ATP hydrolysis (periplasm) (EC 3.6.3.16), encoded by BKBDPBAP_02674. Rhea 11348, 11349; MetaNetX MNXR96072.
- Arsenate [periplasm] + H+ [periplasm] => Arsenate [cytosol] + H+ [cytosol]. Arsenate reversible transport via symport (periplasm), no gene assigned. MetaNetX MNXR96074.
- L-Aspartate [periplasm] + ATP [cytosol] + H2O [cytosol] => ADP [cytosol] + L-Aspartate [cytosol] + H+ [cytosol] + Phosphate [cytosol]. L-aspartate transport via ABC system (periplasm) (EC 3.6.3.21), encoded by (BKBDPBAP_04591 and BKBDPBAP_04592) or (BKBDPBAP_01048 and BKBDPBAP_01049 and BKBDPBAP_01050) or (BKBDPBAP_01049 and BKBDPBAP_01050 and BKBDPBAP_01052) or (BKBDPBAP_00546 and BKBDPBAP_00547 and BKBDPBAP_00548 and BKBDPBAP_00549) or (BKBDPBAP_01048 and BKBDPBAP_01049 and BKBDPBAP_01050 and BKBDPBAP_01052). Rhea 29039, 29040; MetaNetX MNXR96103.
- L-Aspartate [periplasm] <=> L-Aspartate [cytosol]. L-aspartate uptake via facillitated diffusion, encoded by BKBDPBAP_04425.
- L-Aspartate [periplasm] + Succinate [cytosol] <=> L-Aspartate [cytosol] + Succinate [periplasm]. Succinate:aspartate antiporter (periplasm), encoded by BKBDPBAP_01022 or BKBDPBAP_04532 or BKBDPBAP_04710. Rhea 29343, 29344; MetaNetX MNXR104611.
- Succinate [periplasm] <=> Succinate [cytosol]. Succinate transport via diffusion in (periplasm), encoded by BKBDPBAP_04425.
- Citrate [periplasm] + Succinate [cytosol] => Citrate [cytosol] + Succinate [periplasm]. Citrate transport via succinate antiport (periplasm), encoded by BKBDPBAP_01013. Rhea 28835, 28836; MetaNetX MNXR96752.
- Citrate [cytosol] + H+ [periplasm] => Citrate [periplasm] + H+ [cytosol]. Citrate transport out via proton antiport (periplasm), no gene assigned. MetaNetX MNXR96747.
- Citrate [periplasm] + Sodium [periplasm] => Citrate [cytosol] + Sodium [cytosol]. Citrate transport via sodium symport  periplasm, encoded by BKBDPBAP_04765 and BKBDPBAP_04767.
- Citrate [periplasm] + H+ [periplasm] => Citrate [cytosol] + H+ [cytosol]. Citrate proton symport periplasm, encoded by BKBDPBAP_01493. Rhea 32123, 32124; MetaNetX MNXR96746.
- Citrate [periplasm] => Citrate [cytosol]. Citrate transport periplasm, encoded by BKBDPBAP_04068 and BKBDPBAP_04069 and BKBDPBAP_04070. Rhea 33183, 33184; MetaNetX MNXR96756.
- 2 H+ [periplasm] + Succinate [periplasm] => 2 H+ [cytosol] + Succinate [cytosol]. Succinate transport via proton symport (2 H) (periplasm), encoded by BKBDPBAP_01229 or BKBDPBAP_03151 or BKBDPBAP_03530. Rhea 29303, 29304; MetaNetX MNXR104620.
- Fumarate [periplasm] + Succinate [cytosol] <=> Fumarate [cytosol] + Succinate [periplasm]. Succinate:fumarate antiporter (periplasm), encoded by BKBDPBAP_01022 or BKBDPBAP_02088 or BKBDPBAP_03724 or BKBDPBAP_04532 or BKBDPBAP_04710. Rhea 29323, 29324; MetaNetX MNXR104633.
- Fumarate [periplasm] <=> Fumarate [cytosol]. Fumarate transport via diffusion in (periplasm), encoded by BKBDPBAP_04425.
- 3 H+ [periplasm] + Succinate [periplasm] => 3 H+ [cytosol] + Succinate [cytosol]. Succintate transport via proton symport (3 H) (periplasm), encoded by BKBDPBAP_02088 or BKBDPBAP_03724 or BKBDPBAP_04532 or BKBDPBAP_04710. MetaNetX MNXR104621.
- L-Malate [periplasm] + Succinate [cytosol] <=> L-Malate [cytosol] + Succinate [periplasm]. Succinate:malate antiporter (periplasm), encoded by BKBDPBAP_01022 or BKBDPBAP_04532 or BKBDPBAP_04710. Rhea 29327, 29328; MetaNetX MNXR97456.
- Succinate [cytosol] + D-tartrate [periplasm] <=> Succinate [periplasm] + D-tartrate [cytosol]. Succinate:D-tartrate antiporter (periplasm), encoded by BKBDPBAP_04532. Rhea 34763, 34764; MetaNetX MNXR104642.
- Succinate [cytosol] + L-tartrate [periplasm] <=> Succinate [periplasm] + L-tartrate [cytosol]. Tartrate/succinate antiporter (periplasm), encoded by BKBDPBAP_03826. Rhea 29259, 29260; MetaNetX MNXR104723.
- D-tartrate [periplasm] <=> D-tartrate [cytosol]. D Tartrate facilitated transport periplasm, encoded by BKBDPBAP_03953. Rhea 35199, 35200; MetaNetX MNXR104722.
- L-Aspartate [periplasm] + 2 H+ [periplasm] => L-Aspartate [cytosol] + 2 H+ [cytosol]. Aspartate transport via proton symport (2 H) (periplasm), encoded by BKBDPBAP_01229. Rhea 29287, 29288; MetaNetX MNXR96104.
- L-Aspartate [periplasm] + 3 H+ [periplasm] => L-Aspartate [cytosol] + 3 H+ [cytosol]. L-asparate transport via proton symport (3 H) (periplasm), encoded by BKBDPBAP_02088 or BKBDPBAP_03724 or BKBDPBAP_04532 or BKBDPBAP_04710. MetaNetX MNXR96105.
- L-Aspartate [periplasm] + H+ [periplasm] => L-Aspartate [cytosol] + H+ [cytosol]. L-aspartate transport in via proton symport (periplasm), encoded by BKBDPBAP_04157. MetaNetX MNXR96106.
- Beta-Alanine [periplasm] + H+ [periplasm] => Beta-Alanine [cytosol] + H+ [cytosol]. Beta-alanine transport in via proton symport (periplasm), encoded by BKBDPBAP_03384 or BKBDPBAP_04351. Rhea 29459, 29460; MetaNetX MNXR96212.
- (R)-3-Hydroxybutanoate [periplasm] + H+ [periplasm] => (R)-3-Hydroxybutanoate [cytosol] + H+ [cytosol]. Transport of (r)-3-hydroxybutanoate [extraorganism-cytosol](passive), encoded by BKBDPBAP_02315. MetaNetX MNXR96249.
- (R)-3-Hydroxybutanoate [periplasm] <=> (R)-3-Hydroxybutanoate [cytosol]. R 3 Hydroxy acid transport diffusion C40   periplasm, no gene assigned.
- Biotin [periplasm] + H+ [periplasm] => Biotin [cytosol] + H+ [cytosol]. Biotin transport via proton symport (periplasm), no gene assigned. MetaNetX MNXR96334.
- Butanol [periplasm] + H+ [periplasm] => Butanol [cytosol] + H+ [cytosol]. Butanol transport via proton symport (periplasm), no gene assigned. MetaNetX MNXR96339.
- ATP [cytosol] + Butanesulfonate [periplasm] + H2O [cytosol] => ADP [cytosol] + Butanesulfonate [cytosol] + H+ [cytosol] + Phosphate [cytosol]. Butanesulfonate transport via ABC system (periplasm), encoded by BKBDPBAP_01812 or (BKBDPBAP_01809 and BKBDPBAP_01812) or (BKBDPBAP_01810 and BKBDPBAP_01812) or (BKBDPBAP_00746 and BKBDPBAP_00747 and BKBDPBAP_00748) or (BKBDPBAP_01809 and BKBDPBAP_01810 and BKBDPBAP_01812). MetaNetX MNXR96350.
- Butyrate (n-C4:0) [periplasm] + H+ [periplasm] => Butyrate (n-C4:0) [cytosol] + H+ [cytosol]. Butyrate transport via proton symport, reversible (periplasm), encoded by BKBDPBAP_02025. MetaNetX MNXR96353.
- Benzyl alcohol [periplasm] + H+ [periplasm] => Benzyl alcohol [cytosol] + H+ [cytosol]. Benzyl alcohol transport in via proton symport (periplasm), no gene assigned. MetaNetX MNXR96360.
- Benzaldehyde [periplasm] + H+ [periplasm] => Benzaldehyde [cytosol] + H+ [cytosol]. Benzaldehyde transport in via proton symport (periplasm), no gene assigned. MetaNetX MNXR96363.
- Benzoate [periplasm] + H+ [periplasm] => Benzoate [cytosol] + H+ [cytosol]. Benzoate transport in via proton symport (periplasm), no gene assigned. MetaNetX MNXR96371.
- ATP [cytosol] + Cys Gly [periplasm] + H2O [cytosol] => ADP [cytosol] + Cys Gly [cytosol] + H+ [cytosol] + Phosphate [cytosol]. L-Cysteinylglycine (Cys-Gly) transport via ABC system (periplasm), encoded by (BKBDPBAP_02477 and BKBDPBAP_02478 and BKBDPBAP_02480) or (BKBDPBAP_00836 and BKBDPBAP_02477 and BKBDPBAP_02478 and BKBDPBAP_02480) or (BKBDPBAP_01237 and BKBDPBAP_01238 and BKBDPBAP_01240 and BKBDPBAP_02480) or (BKBDPBAP_01236 and BKBDPBAP_01237 and BKBDPBAP_01238 and BKBDPBAP_01239 and BKBDPBAP_01240). MetaNetX MNXR96656.
- Trans-Cinnamate [cytosol] <=> Trans-Cinnamate [periplasm]. Cinnamic acid transport  diffusion  periplasm, no gene assigned.
- Chloramphenicol [periplasm] => Chloramphenicol [cytosol]. Chloramphenicol transport via diffusion  periplasm to cytosol, no gene assigned.
- CO2 [periplasm] <=> CO2 [cytosol]. CO2 transporter via diffusion (periplasm), spontaneous (no gene). MetaNetX MNXR96810.
- ATP [cytosol] + L-Carnitine [periplasm] + H2O [cytosol] => ADP [cytosol] + L-Carnitine [cytosol] + H+ [cytosol] + Phosphate [cytosol]. L-carnitine transport via ABC system (periplasm), encoded by BKBDPBAP_04044 or (BKBDPBAP_04042 and BKBDPBAP_04043 and BKBDPBAP_04044). Rhea 38719, 38720; MetaNetX MNXR96905.
- L-Carnitine [periplasm] + H+ [periplasm] => L-Carnitine [cytosol] + H+ [cytosol]. L-carnitine outward transport (H+ antiport), encoded by BKBDPBAP_03150 or BKBDPBAP_04547. MetaNetX MNXR96907.
- L-Carnitine [periplasm] + Gamma-butyrobetaine [cytosol] => L-Carnitine [cytosol] + Gamma-butyrobetaine [periplasm]. Carnitine/butyrobetaine antiporter (periplasm), encoded by BKBDPBAP_03182. Rhea 29427, 29428; MetaNetX MNXR96908.
- ATP [cytosol] + Chromate [periplasm] + H2O [cytosol] => ADP [cytosol] + Chromate [cytosol] + H+ [cytosol] + Phosphate [cytosol]. Chromate transport via ABC system (periplasm), encoded by BKBDPBAP_00744. MetaNetX MNXR96912.
- Cytosine [periplasm] + H+ [periplasm] => Cytosine [cytosol] + H+ [cytosol]. Cytosine transport in via proton symport (periplasm), encoded by BKBDPBAP_00496. Rhea 29935, 29936; MetaNetX MNXR96929.
- ATP [cytosol] + Crotonobetaine [periplasm] + H2O [cytosol] => ADP [cytosol] + Crotonobetaine [cytosol] + H+ [cytosol] + Phosphate [cytosol]. Crotonobetaine transport via ABC system (periplasm), encoded by BKBDPBAP_04044 or (BKBDPBAP_04042 and BKBDPBAP_04043 and BKBDPBAP_04044). MetaNetX MNXR96938.
- Crotonobetaine [periplasm] + H+ [periplasm] <=> Crotonobetaine [cytosol] + H+ [cytosol]. Cronobetaine outward transport (H+ antiport), encoded by BKBDPBAP_03150 or BKBDPBAP_04547. MetaNetX MNXR96939.
- Hydrogen cyanide [periplasm] + H+ [periplasm] => Hydrogen cyanide [cytosol] + H+ [cytosol]. Cyanate transport via proton symport  periplasm, encoded by BKBDPBAP_00215.
- ATP [cytosol] + D-Cysteine [periplasm] + H2O [cytosol] => ADP [cytosol] + D-Cysteine [cytosol] + H+ [cytosol] + Phosphate [cytosol]. D-cysteine uptake via ABC system (periplasm), no gene assigned. MetaNetX MNXR96996.
- Cytidine [periplasm] + H+ [periplasm] => Cytidine [cytosol] + H+ [cytosol]. Cytidine transport in via proton symport (periplasm), encoded by BKBDPBAP_01887 or BKBDPBAP_02888. Rhea 29983, 29984; MetaNetX MNXR97044.
- Deoxyadenosine [periplasm] + H+ [periplasm] => Deoxyadenosine [cytosol] + H+ [cytosol]. Deoxyadenosine transport in via proton symport (periplasm), encoded by BKBDPBAP_01887 or BKBDPBAP_02888. Rhea 29979, 29980; MetaNetX MNXR97080.
- D-Alanine [periplasm] + H+ [periplasm] => D-Alanine [cytosol] + H+ [cytosol]. D-alanine transport in via proton symport (periplasm), encoded by BKBDPBAP_03384 or BKBDPBAP_04351. Rhea 28903, 28904; MetaNetX MNXR97135.
- Meso-2,6-Diaminoheptanedioate [periplasm] + ATP [cytosol] + H2O [cytosol] => Meso-2,6-Diaminoheptanedioate [cytosol] + ADP [cytosol] + H+ [cytosol] + Phosphate [cytosol]. M-diaminopimelic acid ABC transport (periplasm), encoded by BKBDPBAP_02657. MetaNetX MNXR97146.
- Deoxycytidine [periplasm] + H+ [periplasm] => Deoxycytidine [cytosol] + H+ [cytosol]. Deoxycytidine transport in via proton symport (periplasm), encoded by BKBDPBAP_01887 or BKBDPBAP_02888. Rhea 29975, 29976; MetaNetX MNXR97209.
- 2-Dehydro-3-deoxy-D-gluconate [periplasm] + H+ [periplasm] => 2-Dehydro-3-deoxy-D-gluconate [cytosol] + H+ [cytosol]. 2-dehydro-3-deoxy-D-gluconate transport via proton symport, reversible (periplasm), encoded by BKBDPBAP_03966. Rhea 29943, 29944; MetaNetX MNXR138207.
- Deoxyguanosine [periplasm] + H+ [periplasm] => Deoxyguanosine [cytosol] + H+ [cytosol]. Deoxyguanosine transport in via proton symport (periplasm), encoded by BKBDPBAP_02888. MetaNetX MNXR97325.
- Deoxyinosine [periplasm] + H+ [periplasm] => Deoxyinosine [cytosol] + H+ [cytosol]. Deoxyinosine transport in via proton symport (periplasm), encoded by BKBDPBAP_02888. Rhea 29971, 29972; MetaNetX MNXR97465.
- Deoxyribose [periplasm] + H+ [periplasm] => Deoxyribose [cytosol] + H+ [cytosol]. Deoxy D ribose transport via proton symport periplasm, encoded by BKBDPBAP_01396. MetaNetX MNXR97784.
- H+ [periplasm] + D-Serine [periplasm] => H+ [cytosol] + D-Serine [cytosol]. D-serine transport in via proton symport (periplasm), encoded by BKBDPBAP_03384 or BKBDPBAP_04351. MetaNetX MNXR97798.
- Deoxyuridine [periplasm] + H+ [periplasm] => Deoxyuridine [cytosol] + H+ [cytosol]. Deoxyuridine transport in via proton symport (periplasm), encoded by BKBDPBAP_01887 or BKBDPBAP_02888. Rhea 29967, 29968; MetaNetX MNXR97820.
- D-Xylonate [periplasm] <=> D-Xylonate [cytosol]. D-xylonate reversible tranposrt (periplasm), no gene assigned.
- 1-deoxy-D-xylulose [periplasm] + H+ [periplasm] => 1-deoxy-D-xylulose [cytosol] + H+ [cytosol]. 1-deoxy-d-xyluose transport, no gene assigned. MetaNetX MNXR97834.
- H+ [periplasm] + D-Lactate [periplasm] <=> H+ [cytosol] + D-Lactate [cytosol]. D-lactate transport via proton symport (periplasm), encoded by BKBDPBAP_01289. MetaNetX MNXR97838.
- Ethanolamine [periplasm] + H+ [periplasm] => Ethanolamine [cytosol] + H+ [cytosol]. Ethanolamine transport in via proton symport, encoded by BKBDPBAP_03709. MetaNetX MNXR97975.
- ATP [cytosol] + Ethanesulfonate [periplasm] + H2O [cytosol] => ADP [cytosol] + Ethanesulfonate [cytosol] + H+ [cytosol] + Phosphate [cytosol]. Ethanesulfonate transport via ABC system (periplasm), encoded by BKBDPBAP_01812 or (BKBDPBAP_01809 and BKBDPBAP_01812) or (BKBDPBAP_01810 and BKBDPBAP_01812) or (BKBDPBAP_01809 and BKBDPBAP_01810 and BKBDPBAP_01812). MetaNetX MNXR97977.
- Ethanol [periplasm] <=> Ethanol [cytosol]. Ethanol reversible transport via diffusion (periplasm), spontaneous (no gene). Rhea 35267, 35268; MetaNetX MNXR97980.
- D-Fructose 6-phosphate [periplasm] + 2 Phosphate [cytosol] => D-Fructose 6-phosphate [cytosol] + 2 Phosphate [periplasm]. Fructose-6-phosphate transport via phosphate antiport (periplasm), encoded by BKBDPBAP_01391. MetaNetX MNXR99079.
- ATP [cytosol] + CoA [cytosol] + H+ [periplasm] + Isobutyrate [periplasm] => AMP [cytosol] + H+ [cytosol] + Isobutyryl-CoA [cytosol] + Diphosphate [cytosol]. Fatty-acid--CoA ligase (isobutanoate transport via vectoral Co-A coupling), no gene assigned. MetaNetX MNXR99199.
- 3-Methylbutanoic acid [periplasm] + ATP [cytosol] + CoA [cytosol] + H+ [periplasm] => AMP [cytosol] + H+ [cytosol] + Isovaleryl-CoA [cytosol] + Diphosphate [cytosol]. Fatty-acid--CoA ligase (isovalerate transport via vectoral Co-A coupling), no gene assigned. MetaNetX MNXR99202.
- ATP [cytosol] + CoA [cytosol] + H+ [periplasm] + Pentanoate [periplasm] => AMP [cytosol] + H+ [cytosol] + Diphosphate [cytosol] + Pentanoyl-CoA [cytosol]. Fatty-acid--CoA ligase (pentanoate / valerate transport via vectoral Co-A coupling), no gene assigned. MetaNetX MNXR99203.
- FAD [cytosol] => FAD [periplasm]. FAD transporter, periplasm, encoded by BKBDPBAP_00313.
- Formaldehyde [periplasm] <=> Formaldehyde [cytosol]. Formaldehyde transport via diffusion (periplasm), spontaneous (no gene). MetaNetX MNXR99238.
- Fe2+ [periplasm] + GTP [cytosol] + H2O [cytosol] => Fe2+ [cytosol] + GDP [cytosol] + H+ [cytosol] + Phosphate [cytosol]. Iron (II) transport via ABC system (GTP) (periplasm), encoded by BKBDPBAP_03658. MetaNetX MNXR99502.
- Iron (Fe3+) [periplasm] + GTP [cytosol] + H2O [cytosol] => Iron (Fe3+) [cytosol] + GDP [cytosol] + H+ [cytosol] + Phosphate [cytosol]. Iron (III) transport via ABC system (GTP) (periplasm), encoded by BKBDPBAP_03658. MetaNetX MNXR99513.
- ATP [cytosol] + Enterochelin [cytosol] + H2O [cytosol] => ADP [cytosol] + Enterochelin [periplasm] + H+ [cytosol] + Phosphate [cytosol]. Enterochelin transport2 via ABC system periplasm, encoded by BKBDPBAP_04115. MetaNetX MNXR99542.
- Enterochelin [cytosol] + H+ [periplasm] => Enterochelin [periplasm] + H+ [cytosol]. Enterochelin transport (secretion), encoded by BKBDPBAP_00989. Rhea 29435, 29436; MetaNetX MNXR99550.
- FMN C17H19N4O9P [cytosol] => FMN C17H19N4O9P [periplasm]. FMN transporter, periplasm, encoded by BKBDPBAP_00313.
- Formamide [cytosol] <=> Formamide [periplasm]. Formamide transport, no gene assigned. MetaNetX MNXR99611.
- Fructoselysine [periplasm] + H+ [periplasm] => Fructoselysine [cytosol] + H+ [cytosol]. Fructoselysine transport via proton symport (periplasm), no gene assigned. MetaNetX MNXR99656.
- D-Fructuronate [periplasm] + H+ [periplasm] => D-Fructuronate [cytosol] + H+ [cytosol]. D-fructuronate transport via proton symport, reversible (periplasm), encoded by BKBDPBAP_03520. Rhea 28871, 28872; MetaNetX MNXR99658.
- L-Fucose [periplasm] + H+ [periplasm] => L-Fucose [cytosol] + H+ [cytosol]. L-fucose transport via proton symport (periplasm), no gene assigned. MetaNetX MNXR99703.
- Fumarate [periplasm] + 2 H+ [periplasm] => Fumarate [cytosol] + 2 H+ [cytosol]. Fumarate transport via proton symport (2 H) (periplasm), encoded by BKBDPBAP_01229. Rhea 29331, 29332; MetaNetX MNXR99711.
- Fumarate [periplasm] + 3 H+ [periplasm] => Fumarate [cytosol] + 3 H+ [cytosol]. Fumarate transport via proton symport (3 H) (periplasm), encoded by BKBDPBAP_01022 or BKBDPBAP_02088 or BKBDPBAP_03724 or BKBDPBAP_04532 or BKBDPBAP_04710. MetaNetX MNXR99712.
- ATP [cytosol] + Sn-Glycero-3-phosphocholine [periplasm] + H2O [cytosol] => ADP [cytosol] + Sn-Glycero-3-phosphocholine [cytosol] + H+ [cytosol] + Phosphate [cytosol]. Sn-glycerol-3-phosphocholine transport via ABC system (periplasm), encoded by (BKBDPBAP_02466 and BKBDPBAP_03875) or (BKBDPBAP_01154 and BKBDPBAP_01155 and BKBDPBAP_01156 and BKBDPBAP_01157). MetaNetX MNXR99873.
- ATP [cytosol] + Sn-Glycero-3-phosphoethanolamine [periplasm] + H2O [cytosol] => ADP [cytosol] + Sn-Glycero-3-phosphoethanolamine [cytosol] + H+ [cytosol] + Phosphate [cytosol]. Sn-glycerol-3-phosphoethanolamine transport via ABC system (periplasm), encoded by (BKBDPBAP_02466 and BKBDPBAP_03875) or (BKBDPBAP_01154 and BKBDPBAP_01155 and BKBDPBAP_01156 and BKBDPBAP_01157). MetaNetX MNXR99883.
- ATP [cytosol] + Glycerophosphoglycerol [periplasm] + H2O [cytosol] => ADP [cytosol] + Glycerophosphoglycerol [cytosol] + H+ [cytosol] + Phosphate [cytosol]. Sn-glycerol-3-phosphoglycerol transport via ABC system (periplasm), encoded by (BKBDPBAP_02466 and BKBDPBAP_03875) or (BKBDPBAP_01154 and BKBDPBAP_01155 and BKBDPBAP_01156 and BKBDPBAP_01157). MetaNetX MNXR99885.
- ATP [cytosol] + Sn-Glycero-3-phospho-1-inositol [periplasm] + H2O [cytosol] => ADP [cytosol] + Sn-Glycero-3-phospho-1-inositol [cytosol] + H+ [cytosol] + Phosphate [cytosol]. Sn-glycerol-3-phosphoethanolamine transport via ABC system (periplasm), encoded by (BKBDPBAP_02466 and BKBDPBAP_03875) or (BKBDPBAP_01154 and BKBDPBAP_01155 and BKBDPBAP_01156 and BKBDPBAP_01157). MetaNetX MNXR99887.
- ATP [cytosol] + Glycerophosphoserine [periplasm] + H2O [cytosol] => ADP [cytosol] + Glycerophosphoserine [cytosol] + H+ [cytosol] + Phosphate [cytosol]. Sn-glycerol-3-phosphoserine transport via ABC system (periplasm), encoded by (BKBDPBAP_02466 and BKBDPBAP_03875) or (BKBDPBAP_01154 and BKBDPBAP_01155 and BKBDPBAP_01156 and BKBDPBAP_01157). MetaNetX MNXR99892.
- D-Glucose 6-phosphate [periplasm] + 2 Phosphate [cytosol] => D-Glucose 6-phosphate [cytosol] + 2 Phosphate [periplasm]. Glucose-6-phosphate transport via phosphate antiport (periplasm), encoded by BKBDPBAP_01391. MetaNetX MNXR99913.
- L-Galactonate [periplasm] + H+ [periplasm] => L-Galactonate [cytosol] + H+ [cytosol]. L-galactonate transport via proton symport (periplasm), encoded by BKBDPBAP_03554. Rhea 28823, 28824; MetaNetX MNXR99958.
- D-Galactonate [periplasm] + H+ [periplasm] => D-Galactonate [cytosol] + H+ [cytosol]. D-galactonate transport via proton symport (periplasm), no gene assigned. Rhea 29835, 29836; MetaNetX MNXR99960.
- D-Galactarate [periplasm] + H+ [periplasm] => D-Galactarate [cytosol] + H+ [cytosol]. D-galactarte transport via proton symport, reversible (periplasm), encoded by BKBDPBAP_00413 or BKBDPBAP_02010 or BKBDPBAP_02342 or BKBDPBAP_03065. MetaNetX MNXR99962.
- D-Galacturonate [periplasm] + H+ [periplasm] => D-Galacturonate [cytosol] + H+ [cytosol]. D-galacturonate transport via proton symport, reversible (periplasm), encoded by BKBDPBAP_01691 or BKBDPBAP_03885 or (BKBDPBAP_03444 and BKBDPBAP_03445 and BKBDPBAP_03446). MetaNetX MNXR100020.
- ATP [cytosol] + D-Galactose [periplasm] + H2O [cytosol] => ADP [cytosol] + D-Galactose [cytosol] + H+ [cytosol] + Phosphate [cytosol]. D-galactose transport via ABC system (periplasm) (EC 3.6.3.17), encoded by (BKBDPBAP_02105 and BKBDPBAP_02107) or (BKBDPBAP_03412 and BKBDPBAP_03413) or (BKBDPBAP_02105 and BKBDPBAP_02106 and BKBDPBAP_02107) or (BKBDPBAP_03411 and BKBDPBAP_03413 and BKBDPBAP_03414) or (BKBDPBAP_03411 and BKBDPBAP_03412 and BKBDPBAP_03413 and BKBDPBAP_03414). MetaNetX MNXR100023.